Valine, leucine, and isoleucine metabolism in Bacillus thuringiensis serovar konkukian str 97 27
Subsystem of EMBL GEMs Bacillus thuringiensis serovar konkukian str 97 27, a genome-scale metabolic model of Bacillus thuringiensis serovar konkukian str 97 27. It holds 19 reactions and 17 genes.
The model file names no subsystems; reactions are grouped by the subsystem or pathway that their identifiers have in BiGG, VMH, KEGG or MetaCyc, so a group may be only a fragment of its pathway.

reaction | equation | compartment | EC | gene rule | PMID
3HBCOAHL: 3-hydroxyisobutyryl-CoA hydrolase | H2O + (S)-3-Hydroxyisobutyryl-CoA → Coenzyme A + H+ + 3-Hydroxy-2-methylpropanoate | cytosol | 3.1.2.4 | - | -
ACLS: Acetolactate synthase | H+ + 2 Pyruvate → (S)-2-Acetolactate + CO2 | cytosol | 2.2.1.6 | YP_035115.1 or (YP_035615.1 and YP_035616.1) | -
KARA1: Ketol-acid reductoisomerase (2,3-dihydroxy-3-methylbutanoate) | (R)-2,3-Dihydroxy-3-methylbutanoate + Nicotinamide adenine dinucleotide phosphate ⇌ (S)-2-Acetolactate + H+ + Nicotinamide adenine dinucleotide phosphate - reduced | cytosol | 1.1.1.86 | YP_035617.1 or YP_036025.1 | -
ACOADH2: Acyl CoA dehydrogenase  isobutyryl CoA | O2 + 2 Isobutyryl-CoA → 2 H2O + 2 2-Methylprop-2-enoyl-CoA | cytosol | 1.3.99.2 | YP_036653.1 or YP_037181.1 or YP_039027.1 | -
DHAD1: Dihydroxy-acid dehydratase (2,3-dihydroxy-3-methylbutanoate) | (R)-2,3-Dihydroxy-3-methylbutanoate → 3-Methyl-2-oxobutanoate + H2O | cytosol | 4.2.1.9 | YP_036026.1 | -
IPPS: 2-isopropylmalate synthase | 3-Methyl-2-oxobutanoate + Acetyl-CoA + H2O → 3-Carboxy-3-hydroxy-4-methylpentanoate + Coenzyme A + H+ | cytosol | 2.3.3.13 | YP_035618.1 | -
IPPMIb: 2-isopropylmalate hydratase | 2-Isopropylmaleate + H2O ⇌ 3-Carboxy-3-hydroxy-4-methylpentanoate | cytosol | 4.2.1.33 | YP_035620.1 and YP_035621.1 | -
VALDHr: Valine dehydrogenase | H2O + Nicotinamide adenine dinucleotide + L-Valine ⇌ 3-Methyl-2-oxobutanoate + H+ + Nicotinamide adenine dinucleotide - reduced + Ammonium | cytosol | 1.4.1.23, 1.4.1.9 | YP_038227.1 | -
VALTA: Valine transaminase | 2-Oxoglutarate + L-Valine ⇌ 3-Methyl-2-oxobutanoate + L-Glutamate | cytosol | 2.6.1.6 | YP_036022.1 | -
ILETA: Isoleucine transaminase | 2-Oxoglutarate + L-Isoleucine ⇌ (S)-3-Methyl-2-oxopentanoate + L-Glutamate | cytosol | 2.6.1.42 | YP_036022.1 | -
LEUTA: Leucine transaminase | 2-Oxoglutarate + L-Leucine ⇌ 4-Methyl-2-oxopentanoate + L-Glutamate | cytosol | 2.6.1.67 | YP_036022.1 | -
LLEUDr: L leucine dehydrogenase | H2O + L-Leucine + Nicotinamide adenine dinucleotide ⇌ 4-Methyl-2-oxopentanoate + H+ + Nicotinamide adenine dinucleotide - reduced + Ammonium | cytosol | 1.4.1.9 | YP_038227.1 | -
IPMD: 3-isopropylmalate dehydrogenase | 3-Carboxy-2-hydroxy-4-methylpentanoate + Nicotinamide adenine dinucleotide → 3-Carboxy-4-methyl-2-oxopentanoate + H+ + Nicotinamide adenine dinucleotide - reduced | cytosol | 1.1.1.85 | YP_035619.1 | -
OMCDC: 2-Oxo-4-methyl-3-carboxypentanoate decarboxylation | 3-Carboxy-4-methyl-2-oxopentanoate + H+ → 4-Methyl-2-oxopentanoate + CO2 | cytosol | 1.1.1.85 | YP_035619.1 (can also be spontaneous) | -
IPPMIa: 3-isopropylmalate dehydratase | 3-Carboxy-2-hydroxy-4-methylpentanoate ⇌ 2-Isopropylmaleate + H2O | cytosol | 4.2.1.33 | YP_035620.1 and YP_035621.1 | -
THRD_L: L-threonine deaminase | L-Threonine → 2-Oxobutanoate + Ammonium | cytosol | 4.3.1.19 | YP_036027.1 or YP_036586.1 | -
ACHBS: 2-aceto-2-hydroxybutanoate synthase | 2-Oxobutanoate + H+ + Pyruvate → (S)-2-Aceto-2-hydroxybutanoate + CO2 | cytosol | 2.2.1.6 | YP_035115.1 or (YP_035615.1 and YP_035616.1) | -
KARA2: Ketol-acid reductoisomerase (2-Acetolactate) | (S)-2-Aceto-2-hydroxybutanoate + H+ + Nicotinamide adenine dinucleotide phosphate - reduced ⇌ (R)-2,3-Dihydroxy-3-methylpentanoate + Nicotinamide adenine dinucleotide phosphate | cytosol | 1.1.1.86 | YP_035617.1 or YP_036025.1 | -
DHAD2: Dihydroxy-acid dehydratase (2,3-dihydroxy-3-methylpentanoate) | (R)-2,3-Dihydroxy-3-methylpentanoate → (S)-3-Methyl-2-oxopentanoate + H2O | cytosol | 4.2.1.9 | YP_036026.1 | -